Transport in an organism or community that the file does not name (part 12 of 14)
Subsystem of Model exported by TranSyT software (ecunha1996/transyt_paper), a genome-scale metabolic model of an organism or community that the file does not name. It holds 2182 reactions and 131 genes.
The model file names no subsystems; reactions are grouped by the subsystem or pathway that their identifiers have in BiGG, VMH, KEGG or MetaCyc, so a group may be only a fragment of its pathway.

- H2O [internal] + Adenosine 5'-triphosphate [internal] + nostocyclopeptide a3 [external] -> adenosine 5'-diphosphate [internal] + nostocyclopeptide a3 [internal] + Phosphoric acid [internal]. TO3001749, encoded by OSTLU_48483 or OSTLU_49993.
- H2O [internal] + Adenosine 5'-triphosphate [internal] + nostocyclopeptide a3 [internal] -> nostocyclopeptide a3 [external] + adenosine 5'-diphosphate [internal] + Phosphoric acid [internal]. TI3000185, encoded by OSTLU_48483 or OSTLU_49993.
- H2O [internal] + Adenosine 5'-triphosphate [internal] + UDP-N-acetylmuramoyl-L-alanyl-D-gamma-glutamyl-meso-2,6-diaminopimeloyl-D-alanine [external] -> UDP-N-acetylmuramoyl-L-alanyl-D-gamma-glutamyl-meso-2,6-diaminopimeloyl-D-alanine [internal] + adenosine 5'-diphosphate [internal] + Phosphoric acid [internal]. TO3001748, encoded by OSTLU_48483 or OSTLU_49993.
- H2O [internal] + Adenosine 5'-triphosphate [internal] + UDP-N-acetylmuramoyl-L-alanyl-D-gamma-glutamyl-meso-2,6-diaminopimeloyl-D-alanine [internal] -> adenosine 5'-diphosphate [internal] + Phosphoric acid [internal] + UDP-N-acetylmuramoyl-L-alanyl-D-gamma-glutamyl-meso-2,6-diaminopimeloyl-D-alanine [external]. TI3000184, encoded by OSTLU_48483 or OSTLU_49993.
- H2O [internal] + Zymosterol [external] + Adenosine 5'-triphosphate [internal] -> Zymosterol [internal] + adenosine 5'-diphosphate [internal] + Phosphoric acid [internal]. TO3000418, encoded by OSTLU_48483 or OSTLU_49993.
- H2O [internal] + Zymosterol [internal] + Adenosine 5'-triphosphate [internal] -> Zymosterol [external] + adenosine 5'-diphosphate [internal] + Phosphoric acid [internal]. TI3001086, encoded by OSTLU_48483 or OSTLU_49993.
- H2O [internal] + Adenosine 5'-triphosphate [internal] + myristic acid [external] -> adenosine 5'-diphosphate [internal] + Phosphoric acid [internal] + myristic acid [internal]. TO3000899, encoded by OSTLU_48483 or OSTLU_10028 or OSTLU_49993.
- H2O [internal] + Adenosine 5'-triphosphate [internal] + myristic acid [internal] -> myristic acid [external] + adenosine 5'-diphosphate [internal] + Phosphoric acid [internal]. TI3000543, encoded by OSTLU_48483 or OSTLU_49993.
- H2O [internal] + Cholyltaurine [external] + Adenosine 5'-triphosphate [internal] -> adenosine 5'-diphosphate [internal] + Phosphoric acid [internal] + Cholyltaurine [internal]. TO3000415, encoded by OSTLU_35503.
- H2O [internal] + Adenosine 5'-triphosphate [internal] + Cholyltaurine [internal] -> Cholyltaurine [external] + adenosine 5'-diphosphate [internal] + Phosphoric acid [internal]. TI3001054, encoded by OSTLU_35503.
- H2O [internal] + Adenosine 5'-triphosphate [internal] + Anabaenopeptilide 90B [external] -> Anabaenopeptilide 90B [internal] + adenosine 5'-diphosphate [internal] + Phosphoric acid [internal]. TO3001746, encoded by OSTLU_48483 or OSTLU_49993.
- H2O [internal] + Adenosine 5'-triphosphate [internal] + Anabaenopeptilide 90B [internal] -> Anabaenopeptilide 90B [external] + adenosine 5'-diphosphate [internal] + Phosphoric acid [internal]. TI3000182, encoded by OSTLU_48483 or OSTLU_49993.
- H2O [internal] + Adenosine 5'-triphosphate [internal] + epsilon-rhodomycinone [internal] -> adenosine 5'-diphosphate [internal] + Phosphoric acid [internal] + epsilon-rhodomycinone [external]. TI3000782, encoded by OSTLU_48483 or OSTLU_35503 or OSTLU_49993.
- H2O [internal] + Adenosine 5'-triphosphate [internal] + epsilon-rhodomycinone [external] -> adenosine 5'-diphosphate [internal] + Phosphoric acid [internal] + epsilon-rhodomycinone [internal]. TO3001441, encoded by OSTLU_48483 or OSTLU_35503 or OSTLU_49993.
- H2O [internal] + Adenosine 5'-triphosphate [internal] + (7R)-7-(5-Carboxy-5-oxopentanoyl)aminocephalosporinate [internal] -> (7R)-7-(5-Carboxy-5-oxopentanoyl)aminocephalosporinate [external] + adenosine 5'-diphosphate [internal] + Phosphoric acid [internal]. TI3000781, encoded by OSTLU_48483 or OSTLU_35503 or OSTLU_49993.
- H2O [internal] + (7R)-7-(5-Carboxy-5-oxopentanoyl)aminocephalosporinate [external] + Adenosine 5'-triphosphate [internal] -> adenosine 5'-diphosphate [internal] + Phosphoric acid [internal] + (7R)-7-(5-Carboxy-5-oxopentanoyl)aminocephalosporinate [internal]. TO3001440, encoded by OSTLU_48483 or OSTLU_35503 or OSTLU_49993.
- H2O [internal] + Adenosine 5'-triphosphate [internal] + nebramycin factor 4 [internal] -> adenosine 5'-diphosphate [internal] + Phosphoric acid [internal] + nebramycin factor 4 [external]. TI3000780, encoded by OSTLU_48483 or OSTLU_35503 or OSTLU_49993.
- H2O [internal] + Adenosine 5'-triphosphate [internal] + nebramycin factor 4 [external] -> adenosine 5'-diphosphate [internal] + nebramycin factor 4 [internal] + Phosphoric acid [internal]. TO3001439, encoded by OSTLU_48483 or OSTLU_35503 or OSTLU_49993.
- H2O [internal] + Adenosine 5'-triphosphate [internal] + Anabaenopeptilide 90A [external] -> adenosine 5'-diphosphate [internal] + Anabaenopeptilide 90A [internal] + Phosphoric acid [internal]. TO3001741, encoded by OSTLU_48483 or OSTLU_49993.
- H2O [internal] + Adenosine 5'-triphosphate [internal] + Anabaenopeptilide 90A [internal] -> Anabaenopeptilide 90A [external] + adenosine 5'-diphosphate [internal] + Phosphoric acid [internal]. TI3000176, encoded by OSTLU_48483 or OSTLU_49993.
- H2O [internal] + Berberine [internal] + Adenosine 5'-triphosphate [internal] -> Berberine [external] + adenosine 5'-diphosphate [internal] + Phosphoric acid [internal]. TI3001656, encoded by OSTLU_48483 or OSTLU_49993.
- H2O [internal] + Berberine [external] + Adenosine 5'-triphosphate [internal] -> Berberine [internal] + adenosine 5'-diphosphate [internal] + Phosphoric acid [internal]. TO3002024, encoded by OSTLU_48483 or OSTLU_49993.
- H2O [internal] + Adenosine 5'-triphosphate [internal] + beta-Alanyl-N(pi)-methyl-L-histidine [external] -> beta-Alanyl-N(pi)-methyl-L-histidine [internal] + adenosine 5'-diphosphate [internal] + Phosphoric acid [internal]. TO3001740, encoded by OSTLU_48483 or OSTLU_49993.
- beta-Alanyl-N(pi)-methyl-L-histidine [internal] + H2O [internal] + Adenosine 5'-triphosphate [internal] -> adenosine 5'-diphosphate [internal] + Phosphoric acid [internal] + beta-Alanyl-N(pi)-methyl-L-histidine [external]. TI3000175, encoded by OSTLU_48483 or OSTLU_49993.
- H2O [internal] + erucic acid [external] + Adenosine 5'-triphosphate [internal] -> erucic acid [internal] + adenosine 5'-diphosphate [internal] + Phosphoric acid [internal]. TO3000894, encoded by OSTLU_48483 or OSTLU_10028 or OSTLU_49993.
- H2O [internal] + erucic acid [internal] + Adenosine 5'-triphosphate [internal] -> erucic acid [external] + adenosine 5'-diphosphate [internal] + Phosphoric acid [internal]. TI3000538, encoded by OSTLU_48483 or OSTLU_49993.
- H2O [internal] + Adenosine 5'-triphosphate [internal] + 5'-acetylphosphoadenosine [external] -> 5'-acetylphosphoadenosine [internal] + adenosine 5'-diphosphate [internal] + Phosphoric acid [internal]. TO3000891, encoded by OSTLU_48483 or OSTLU_10028 or OSTLU_49993.
- H2O [internal] + Adenosine 5'-triphosphate [internal] + 5'-acetylphosphoadenosine [internal] -> adenosine 5'-diphosphate [internal] + Phosphoric acid [internal] + 5'-acetylphosphoadenosine [external]. TI3000535, encoded by OSTLU_48483 or OSTLU_49993.
- H2O [internal] + Adenosine 5'-triphosphate [internal] + 11-Eicosenoic acid [external] -> 11-Eicosenoic acid [internal] + adenosine 5'-diphosphate [internal] + Phosphoric acid [internal]. TO3000892, encoded by OSTLU_48483 or OSTLU_10028 or OSTLU_49993.
- 11-Eicosenoic acid [internal] + H2O [internal] + Adenosine 5'-triphosphate [internal] -> adenosine 5'-diphosphate [internal] + Phosphoric acid [internal] + 11-Eicosenoic acid [external]. TI3000536, encoded by OSTLU_48483 or OSTLU_49993.
- H2O [internal] + Adenosine 5'-triphosphate [internal] + Aeruginopeptin 95B [external] -> Aeruginopeptin 95B [internal] + adenosine 5'-diphosphate [internal] + Phosphoric acid [internal]. TO3001745, encoded by OSTLU_48483 or OSTLU_49993.
- H2O [internal] + Aeruginopeptin 95B [internal] + Adenosine 5'-triphosphate [internal] -> adenosine 5'-diphosphate [internal] + Phosphoric acid [internal] + Aeruginopeptin 95B [external]. TI3000181, encoded by OSTLU_48483 or OSTLU_49993.
- H2O [internal] + (9R,10R)-Dihydroxyoctadecanoic acid [external] + Adenosine 5'-triphosphate [internal] -> (9R,10R)-Dihydroxyoctadecanoic acid [internal] + adenosine 5'-diphosphate [internal] + Phosphoric acid [internal]. TO3000895, encoded by OSTLU_48483 or OSTLU_10028 or OSTLU_49993.
- H2O [internal] + (9R,10R)-Dihydroxyoctadecanoic acid [internal] + Adenosine 5'-triphosphate [internal] -> (9R,10R)-Dihydroxyoctadecanoic acid [external] + adenosine 5'-diphosphate [internal] + Phosphoric acid [internal]. TI3000539, encoded by OSTLU_48483 or OSTLU_49993.
- H2O [internal] + Adenosine 5'-triphosphate [internal] + lopinavir [internal] -> lopinavir [external] + adenosine 5'-diphosphate [internal] + Phosphoric acid [internal]. TI3001654, encoded by OSTLU_48483 or OSTLU_35503 or OSTLU_49993.
- H2O [internal] + Adenosine 5'-triphosphate [internal] + lopinavir [external] -> adenosine 5'-diphosphate [internal] + Phosphoric acid [internal] + lopinavir [internal]. TO3002025, encoded by OSTLU_48483 or OSTLU_49993.
- H2O [internal] + Histamine [internal] + Adenosine 5'-triphosphate [internal] -> Histamine [external] + adenosine 5'-diphosphate [internal] + Phosphoric acid [internal]. TI3001655, encoded by OSTLU_48483 or OSTLU_49993.
- H2O [internal] + Histamine [external] + Adenosine 5'-triphosphate [internal] -> Histamine [internal] + adenosine 5'-diphosphate [internal] + Phosphoric acid [internal]. TO3002023, encoded by OSTLU_48483 or OSTLU_49993.
- H2O [internal] + threonate [external] + Adenosine 5'-triphosphate [internal] -> threonate [internal] + adenosine 5'-diphosphate [internal] + Phosphoric acid [internal]. TO3000896, encoded by OSTLU_48483 or OSTLU_10028 or OSTLU_49993.
- H2O [internal] + threonate [internal] + Adenosine 5'-triphosphate [internal] -> threonate [external] + adenosine 5'-diphosphate [internal] + Phosphoric acid [internal]. TI3000540, encoded by OSTLU_48483 or OSTLU_49993.
- H2O [internal] + n-acetyl-l-aspartyl-l-glutamate [external] + Adenosine 5'-triphosphate [internal] -> n-acetyl-l-aspartyl-l-glutamate [internal] + adenosine 5'-diphosphate [internal] + Phosphoric acid [internal]. TO3001736, encoded by OSTLU_48483 or OSTLU_49993.
- H2O [internal] + n-acetyl-l-aspartyl-l-glutamate [internal] + Adenosine 5'-triphosphate [internal] -> n-acetyl-l-aspartyl-l-glutamate [external] + adenosine 5'-diphosphate [internal] + Phosphoric acid [internal]. TI3000171, encoded by OSTLU_48483 or OSTLU_49993.
- H2O [internal] + Adenosine 5'-triphosphate [internal] + 4alpha-Methylcholesta-8-en-3beta-ol [external] -> adenosine 5'-diphosphate [internal] + Phosphoric acid [internal] + 4alpha-Methylcholesta-8-en-3beta-ol [internal]. TO3000404, encoded by OSTLU_48483 or OSTLU_49993.
- H2O [internal] + Adenosine 5'-triphosphate [internal] + 4alpha-Methylcholesta-8-en-3beta-ol [internal] -> adenosine 5'-diphosphate [internal] + Phosphoric acid [internal] + 4alpha-Methylcholesta-8-en-3beta-ol [external]. TI3001073, encoded by OSTLU_48483 or OSTLU_49993.
- H2O [internal] + Adenosine 5'-triphosphate [internal] + (9S,10S)-9,10-Dihydroxyoctadecanoate [external] -> (9S,10S)-9,10-Dihydroxyoctadecanoate [internal] + adenosine 5'-diphosphate [internal] + Phosphoric acid [internal]. TO3000888, encoded by OSTLU_48483 or OSTLU_10028 or OSTLU_49993.
- H2O [internal] + (9S,10S)-9,10-Dihydroxyoctadecanoate [internal] + Adenosine 5'-triphosphate [internal] -> adenosine 5'-diphosphate [internal] + Phosphoric acid [internal] + (9S,10S)-9,10-Dihydroxyoctadecanoate [external]. TI3000532, encoded by OSTLU_48483 or OSTLU_49993.
- H2O [internal] + leukotriene e4 [external] + Adenosine 5'-triphosphate [internal] -> leukotriene e4 [internal] + adenosine 5'-diphosphate [internal] + Phosphoric acid [internal]. TO3000889, encoded by OSTLU_48483 or OSTLU_35503 or OSTLU_10028 or OSTLU_49993.
- H2O [internal] + leukotriene e4 [internal] + Adenosine 5'-triphosphate [internal] -> leukotriene e4 [external] + adenosine 5'-diphosphate [internal] + Phosphoric acid [internal]. TI3000533, encoded by OSTLU_48483 or OSTLU_35503 or OSTLU_49993.
- H2O [internal] + Adenosine 5'-triphosphate [internal] + Isochenodeoxycholate [external] -> Isochenodeoxycholate [internal] + adenosine 5'-diphosphate [internal] + Phosphoric acid [internal]. TO3000405, encoded by OSTLU_35503.
- H2O [internal] + Adenosine 5'-triphosphate [internal] + Isochenodeoxycholate [internal] -> adenosine 5'-diphosphate [internal] + Isochenodeoxycholate [external] + Phosphoric acid [internal]. TI3001074, encoded by OSTLU_35503.
- H2O [internal] + Adenosine 5'-triphosphate [internal] + 4alpha-methyl-5alpha-cholest-7-en-3beta-ol [external] -> 4alpha-methyl-5alpha-cholest-7-en-3beta-ol [internal] + adenosine 5'-diphosphate [internal] + Phosphoric acid [internal]. TO3000408, encoded by OSTLU_48483 or OSTLU_49993.
- H2O [internal] + Adenosine 5'-triphosphate [internal] + 4alpha-methyl-5alpha-cholest-7-en-3beta-ol [internal] -> adenosine 5'-diphosphate [internal] + 4alpha-methyl-5alpha-cholest-7-en-3beta-ol [external] + Phosphoric acid [internal]. TI3001077, encoded by OSTLU_48483 or OSTLU_49993.
- H2O [internal] + Adenosine 5'-triphosphate [internal] + hexadecanoic acid, 10,16-dihydroxy- [external] -> adenosine 5'-diphosphate [internal] + Phosphoric acid [internal] + hexadecanoic acid, 10,16-dihydroxy- [internal]. TO3000882, encoded by OSTLU_48483 or OSTLU_10028 or OSTLU_49993.
- H2O [internal] + Adenosine 5'-triphosphate [internal] + hexadecanoic acid, 10,16-dihydroxy- [internal] -> adenosine 5'-diphosphate [internal] + Phosphoric acid [internal] + hexadecanoic acid, 10,16-dihydroxy- [external]. TI3000526, encoded by OSTLU_48483 or OSTLU_49993.
- H2O [internal] + Erythromycin D [internal] + Adenosine 5'-triphosphate [internal] -> Erythromycin D [external] + adenosine 5'-diphosphate [internal] + Phosphoric acid [internal]. TI3000797, encoded by OSTLU_48483 or OSTLU_35503 or OSTLU_49993.
- H2O [internal] + Erythromycin D [external] + Adenosine 5'-triphosphate [internal] -> Erythromycin D [internal] + adenosine 5'-diphosphate [internal] + Phosphoric acid [internal]. TO3001456, encoded by OSTLU_48483 or OSTLU_35503 or OSTLU_49993.
- H2O [internal] + butirosin a [internal] + Adenosine 5'-triphosphate [internal] -> adenosine 5'-diphosphate [internal] + Phosphoric acid [internal] + butirosin a [external]. TI3000796, encoded by OSTLU_48483 or OSTLU_35503 or OSTLU_49993.
- H2O [internal] + Adenosine 5'-triphosphate [internal] + butirosin a [external] -> butirosin a [internal] + adenosine 5'-diphosphate [internal] + Phosphoric acid [internal]. TO3001455, encoded by OSTLU_48483 or OSTLU_35503 or OSTLU_49993.
- H2O [internal] + Adenosine 5'-triphosphate [internal] + Neomycin E [internal] -> Neomycin E [external] + adenosine 5'-diphosphate [internal] + Phosphoric acid [internal]. TI3000795, encoded by OSTLU_48483 or OSTLU_35503 or OSTLU_49993.
- H2O [internal] + Adenosine 5'-triphosphate [internal] + Neomycin E [external] -> adenosine 5'-diphosphate [internal] + Phosphoric acid [internal] + Neomycin E [internal]. TO3001454, encoded by OSTLU_48483 or OSTLU_35503 or OSTLU_49993.
- H2O [internal] + 22-oxodocosanoate [external] + Adenosine 5'-triphosphate [internal] -> 22-oxodocosanoate [internal] + adenosine 5'-diphosphate [internal] + Phosphoric acid [internal]. TO3000886, encoded by OSTLU_48483 or OSTLU_10028 or OSTLU_49993.
- H2O [internal] + 22-oxodocosanoate [internal] + Adenosine 5'-triphosphate [internal] -> 22-oxodocosanoate [external] + adenosine 5'-diphosphate [internal] + Phosphoric acid [internal]. TI3000530, encoded by OSTLU_48483 or OSTLU_49993.
- H2O [internal] + Adenosine 5'-triphosphate [internal] + glycyl-leucine [external] -> adenosine 5'-diphosphate [internal] + glycyl-leucine [internal] + Phosphoric acid [internal]. TO3001733, encoded by OSTLU_48483 or OSTLU_49993.
- H2O [internal] + Adenosine 5'-triphosphate [internal] + glycyl-leucine [internal] -> glycyl-leucine [external] + adenosine 5'-diphosphate [internal] + Phosphoric acid [internal]. TI3000168, encoded by OSTLU_48483 or OSTLU_49993.
- H2O [internal] + Adenosine 5'-triphosphate [internal] + (r)-3-hydroxybutanoate [external] -> adenosine 5'-diphosphate [internal] + Phosphoric acid [internal] + (r)-3-hydroxybutanoate [internal]. TO3000884, encoded by OSTLU_48483 or OSTLU_10028 or OSTLU_49993.
- H2O [internal] + Adenosine 5'-triphosphate [internal] + (r)-3-hydroxybutanoate [internal] -> adenosine 5'-diphosphate [internal] + Phosphoric acid [internal] + (r)-3-hydroxybutanoate [external]. TI3000528, encoded by OSTLU_48483 or OSTLU_49993.
- H2O [internal] + androsterone [external] + Adenosine 5'-triphosphate [internal] -> androsterone [internal] + adenosine 5'-diphosphate [internal] + Phosphoric acid [internal]. TO3000400, encoded by OSTLU_48483 or OSTLU_49993.
- H2O [internal] + androsterone [internal] + Adenosine 5'-triphosphate [internal] -> androsterone [external] + adenosine 5'-diphosphate [internal] + Phosphoric acid [internal]. TI3001069, encoded by OSTLU_48483 or OSTLU_49993.
- H2O [internal] + Adenosine 5'-triphosphate [internal] + DHK [internal] -> adenosine 5'-diphosphate [internal] + Phosphoric acid [internal] + DHK [external]. TI3000798, encoded by OSTLU_48483 or OSTLU_35503 or OSTLU_49993.
- H2O [internal] + Adenosine 5'-triphosphate [internal] + DHK [external] -> adenosine 5'-diphosphate [internal] + Phosphoric acid [internal] + DHK [internal]. TO3001457, encoded by OSTLU_48483 or OSTLU_35503 or OSTLU_49993.
- H2O [internal] + Sterculic acid [external] + Adenosine 5'-triphosphate [internal] -> Sterculic acid [internal] + adenosine 5'-diphosphate [internal] + Phosphoric acid [internal]. TO3000885, encoded by OSTLU_48483 or OSTLU_10028 or OSTLU_49993.
- H2O [internal] + Sterculic acid [internal] + Adenosine 5'-triphosphate [internal] -> Sterculic acid [external] + adenosine 5'-diphosphate [internal] + Phosphoric acid [internal]. TI3000529, encoded by OSTLU_48483 or OSTLU_49993.
- H2O [internal] + 12-hydroxydodecanoic acid [external] + Adenosine 5'-triphosphate [internal] -> 12-hydroxydodecanoic acid [internal] + adenosine 5'-diphosphate [internal] + Phosphoric acid [internal]. TO3000879, encoded by OSTLU_48483 or OSTLU_10028 or OSTLU_49993.
- H2O [internal] + 12-hydroxydodecanoic acid [internal] + Adenosine 5'-triphosphate [internal] -> 12-hydroxydodecanoic acid [external] + adenosine 5'-diphosphate [internal] + Phosphoric acid [internal]. TI3000523, encoded by OSTLU_48483 or OSTLU_49993.
- H2O [internal] + Adenosine 5'-triphosphate [internal] + nostocyclopeptide a1 [external] -> nostocyclopeptide a1 [internal] + adenosine 5'-diphosphate [internal] + Phosphoric acid [internal]. TO3001727, encoded by OSTLU_48483 or OSTLU_49993.
- H2O [internal] + nostocyclopeptide a1 [internal] + Adenosine 5'-triphosphate [internal] -> adenosine 5'-diphosphate [internal] + Phosphoric acid [internal] + nostocyclopeptide a1 [external]. TI3000162, encoded by OSTLU_48483 or OSTLU_49993.
- H2O [internal] + 22-Hydroxydocosanoate [external] + Adenosine 5'-triphosphate [internal] -> 22-Hydroxydocosanoate [internal] + adenosine 5'-diphosphate [internal] + Phosphoric acid [internal]. TO3000877, encoded by OSTLU_48483 or OSTLU_10028 or OSTLU_49993.
- H2O [internal] + 22-Hydroxydocosanoate [internal] + Adenosine 5'-triphosphate [internal] -> 22-Hydroxydocosanoate [external] + adenosine 5'-diphosphate [internal] + Phosphoric acid [internal]. TI3000521, encoded by OSTLU_48483 or OSTLU_49993.
- H2O [internal] + Adenosine 5'-triphosphate [internal] + n-acetyl-d-glucosaminyl-n-acetylmuramoyl-l-ala-d-glutamyl-6-carboxy-l-lysine [external] -> adenosine 5'-diphosphate [internal] + n-acetyl-d-glucosaminyl-n-acetylmuramoyl-l-ala-d-glutamyl-6-carboxy-l-lysine [internal] + Phosphoric acid [internal]. TO3001724, encoded by OSTLU_48483 or OSTLU_49993.
- H2O [internal] + Adenosine 5'-triphosphate [internal] + n-acetyl-d-glucosaminyl-n-acetylmuramoyl-l-ala-d-glutamyl-6-carboxy-l-lysine [internal] -> n-acetyl-d-glucosaminyl-n-acetylmuramoyl-l-ala-d-glutamyl-6-carboxy-l-lysine [external] + adenosine 5'-diphosphate [internal] + Phosphoric acid [internal]. TI3000159, encoded by OSTLU_48483 or OSTLU_49993.
- H2O [internal] + Adenosine 5'-triphosphate [internal] + 2S-Hydroxytetradecanoate [external] -> 2S-Hydroxytetradecanoate [internal] + adenosine 5'-diphosphate [internal] + Phosphoric acid [internal]. TO3000878, encoded by OSTLU_48483 or OSTLU_10028 or OSTLU_49993.
- H2O [internal] + 2S-Hydroxytetradecanoate [internal] + Adenosine 5'-triphosphate [internal] -> adenosine 5'-diphosphate [internal] + Phosphoric acid [internal] + 2S-Hydroxytetradecanoate [external]. TI3000522, encoded by OSTLU_48483 or OSTLU_49993.
- H2O [internal] + nostopeptolide a2 [external] + Adenosine 5'-triphosphate [internal] -> nostopeptolide a2 [internal] + adenosine 5'-diphosphate [internal] + Phosphoric acid [internal]. TO3001729, encoded by OSTLU_48483 or OSTLU_49993.
- H2O [internal] + nostopeptolide a2 [internal] + Adenosine 5'-triphosphate [internal] -> nostopeptolide a2 [external] + adenosine 5'-diphosphate [internal] + Phosphoric acid [internal]. TI3000164, encoded by OSTLU_48483 or OSTLU_49993.
- H2O [internal] + Adenosine 5'-triphosphate [internal] + nostocyclopeptide a2 [external] -> nostocyclopeptide a2 [internal] + adenosine 5'-diphosphate [internal] + Phosphoric acid [internal]. TO3001728, encoded by OSTLU_48483 or OSTLU_49993.
- H2O [internal] + nostocyclopeptide a2 [internal] + Adenosine 5'-triphosphate [internal] -> adenosine 5'-diphosphate [internal] + Phosphoric acid [internal] + nostocyclopeptide a2 [external]. TI3000163, encoded by OSTLU_48483 or OSTLU_49993.
- Aklanonate [internal] + OH- [internal] + Adenosine 5'-triphosphate [internal] -> Aklanonate [external] + H+ [internal] + adenosine 5'-diphosphate [internal] + Phosphoric acid [internal]. TI3000348, encoded by OSTLU_48483 or OSTLU_35503 or OSTLU_49993.
- Aklanonate [external] + H2O [internal] + Adenosine 5'-triphosphate [internal] -> Aklanonate [internal] + adenosine 5'-diphosphate [internal] + Phosphoric acid [internal]. TO3001415, encoded by OSTLU_48483 or OSTLU_35503 or OSTLU_49993.
- OH- [internal] + Adenosine 5'-triphosphate [internal] + benzylformic acid [internal] -> H+ [internal] + adenosine 5'-diphosphate [internal] + Phosphoric acid [internal] + benzylformic acid [external]. TI3000351, encoded by OSTLU_48483.
- H2O [internal] + Adenosine 5'-triphosphate [internal] + benzylformic acid [external] -> adenosine 5'-diphosphate [internal] + Phosphoric acid [internal] + benzylformic acid [internal]. TO3001988, encoded by OSTLU_48483.
- 11-cis-dehydroretinal [external] -> 11-cis-dehydroretinal [internal]. TO0003515, encoded by OSTLU_49170.
- H2O [internal] + Adenosine 5'-triphosphate [internal] + 11-cis-dehydroretinal [internal] -> 11-cis-dehydroretinal [external] + adenosine 5'-diphosphate [internal] + Phosphoric acid [internal]. TI3001460, encoded by OSTLU_35308.
- H2O [internal] + nostopeptolide a1 [external] + Adenosine 5'-triphosphate [internal] -> nostopeptolide a1 [internal] + adenosine 5'-diphosphate [internal] + Phosphoric acid [internal]. TO3001790, encoded by OSTLU_48483 or OSTLU_49993.
- H2O [internal] + nostopeptolide a1 [internal] + Adenosine 5'-triphosphate [internal] -> nostopeptolide a1 [external] + adenosine 5'-diphosphate [internal] + Phosphoric acid [internal]. TI3000227, encoded by OSTLU_48483 or OSTLU_49993.
- H2O [internal] + thyrotropin-releasing hormone [external] + Adenosine 5'-triphosphate [internal] -> thyrotropin-releasing hormone [internal] + adenosine 5'-diphosphate [internal] + Phosphoric acid [internal]. TO3001796, encoded by OSTLU_48483 or OSTLU_49993.
- thyrotropin-releasing hormone [internal] + H2O [internal] + Adenosine 5'-triphosphate [internal] -> thyrotropin-releasing hormone [external] + adenosine 5'-diphosphate [internal] + Phosphoric acid [internal]. TI3000233, encoded by OSTLU_48483 or OSTLU_49993.
- H2O [internal] + Adenosine 5'-triphosphate [internal] + Aeruginopeptin 228A [external] -> Aeruginopeptin 228A [internal] + adenosine 5'-diphosphate [internal] + Phosphoric acid [internal]. TO3001799, encoded by OSTLU_48483 or OSTLU_49993.
- Aeruginopeptin 228A [internal] + H2O [internal] + Adenosine 5'-triphosphate [internal] -> adenosine 5'-diphosphate [internal] + Phosphoric acid [internal] + Aeruginopeptin 228A [external]. TI3000237, encoded by OSTLU_48483 or OSTLU_49993.
- H2O [internal] + 2,22-dideoxyecdysone [internal] + Adenosine 5'-triphosphate [internal] -> 2,22-dideoxyecdysone [external] + adenosine 5'-diphosphate [internal] + Phosphoric acid [internal]. TI3001216, encoded by OSTLU_48483 or OSTLU_49993.
- H2O [internal] + 2,22-dideoxyecdysone [external] + Adenosine 5'-triphosphate [internal] -> 2,22-dideoxyecdysone [internal] + adenosine 5'-diphosphate [internal] + Phosphoric acid [internal]. TO3000548, encoded by OSTLU_48483 or OSTLU_49993.
- H2O [internal] + glycochenodeoxycholate 7-sulfate [internal] + Adenosine 5'-triphosphate [internal] -> glycochenodeoxycholate 7-sulfate [external] + adenosine 5'-diphosphate [internal] + Phosphoric acid [internal]. TI3001218, encoded by OSTLU_35503.
- H2O [internal] + Adenosine 5'-triphosphate [internal] + glycochenodeoxycholate 7-sulfate [external] -> glycochenodeoxycholate 7-sulfate [internal] + adenosine 5'-diphosphate [internal] + Phosphoric acid [internal]. TO3000550, encoded by OSTLU_35503.
- H2O [internal] + beta-Muricholate [internal] + Adenosine 5'-triphosphate [internal] -> adenosine 5'-diphosphate [internal] + Phosphoric acid [internal] + beta-Muricholate [external]. TI3001212, encoded by OSTLU_48483 or OSTLU_35503 or OSTLU_49993.
- H2O [internal] + Adenosine 5'-triphosphate [internal] + beta-Muricholate [external] -> beta-Muricholate [internal] + adenosine 5'-diphosphate [internal] + Phosphoric acid [internal]. TO3000544, encoded by OSTLU_48483 or OSTLU_35503 or OSTLU_49993.
- H2O [internal] + Leucyl-leucine [external] + Adenosine 5'-triphosphate [internal] -> Leucyl-leucine [internal] + adenosine 5'-diphosphate [internal] + Phosphoric acid [internal]. TO3001787, encoded by OSTLU_48483 or OSTLU_49993.
- H2O [internal] + Leucyl-leucine [internal] + Adenosine 5'-triphosphate [internal] -> Leucyl-leucine [external] + adenosine 5'-diphosphate [internal] + Phosphoric acid [internal]. TI3000224, encoded by OSTLU_48483 or OSTLU_49993.
- H2O [internal] + Adenosine 5'-triphosphate [internal] + microcystilide a [external] -> adenosine 5'-diphosphate [internal] + Phosphoric acid [internal] + microcystilide a [internal]. TO3001786, encoded by OSTLU_48483 or OSTLU_49993.
- H2O [internal] + Adenosine 5'-triphosphate [internal] + microcystilide a [internal] -> adenosine 5'-diphosphate [internal] + Phosphoric acid [internal] + microcystilide a [external]. TI3000223, encoded by OSTLU_48483 or OSTLU_49993.
- H2O [internal] + barbamide [external] + Adenosine 5'-triphosphate [internal] -> barbamide [internal] + adenosine 5'-diphosphate [internal] + Phosphoric acid [internal]. TO3001779, encoded by OSTLU_48483 or OSTLU_49993.
- H2O [internal] + Adenosine 5'-triphosphate [internal] + barbamide [internal] -> barbamide [external] + adenosine 5'-diphosphate [internal] + Phosphoric acid [internal]. TI3000216, encoded by OSTLU_48483 or OSTLU_49993.
- H2O [internal] + Adenosine 5'-triphosphate [internal] + tauroursodeoxycholic acid [internal] -> tauroursodeoxycholic acid [external] + adenosine 5'-diphosphate [internal] + Phosphoric acid [internal]. TI3001222, encoded by OSTLU_35503.
- H2O [internal] + Adenosine 5'-triphosphate [internal] + tauroursodeoxycholic acid [external] -> tauroursodeoxycholic acid [internal] + adenosine 5'-diphosphate [internal] + Phosphoric acid [internal]. TO3000554, encoded by OSTLU_35503.
- H2O [internal] + 5-l-glutamyl-l-cysteine [external] + Adenosine 5'-triphosphate [internal] -> 5-l-glutamyl-l-cysteine [internal] + adenosine 5'-diphosphate [internal] + Phosphoric acid [internal]. TO3001770, encoded by OSTLU_48483 or OSTLU_49993.
- H2O [internal] + 5-l-glutamyl-l-cysteine [internal] + Adenosine 5'-triphosphate [internal] -> 5-l-glutamyl-l-cysteine [external] + adenosine 5'-diphosphate [internal] + Phosphoric acid [internal]. TI3000207, encoded by OSTLU_48483 or OSTLU_49993.
- H2O [internal] + Adenosine 5'-triphosphate [internal] + 7alpha,12alpha-Dihydroxy-5beta-cholanic acid [internal] -> adenosine 5'-diphosphate [internal] + 7alpha,12alpha-Dihydroxy-5beta-cholanic acid [external] + Phosphoric acid [internal]. TI3001205, encoded by OSTLU_35503.
- H2O [internal] + Adenosine 5'-triphosphate [internal] + 7alpha,12alpha-Dihydroxy-5beta-cholanic acid [external] -> 7alpha,12alpha-Dihydroxy-5beta-cholanic acid [internal] + adenosine 5'-diphosphate [internal] + Phosphoric acid [internal]. TO3000537, encoded by OSTLU_35503.
- H2O [internal] + Adenosine 5'-triphosphate [internal] + carnosine [external] -> carnosine [internal] + adenosine 5'-diphosphate [internal] + Phosphoric acid [internal]. TO3001771, encoded by OSTLU_48483 or OSTLU_49993.
- H2O [internal] + carnosine [internal] + Adenosine 5'-triphosphate [internal] -> carnosine [external] + adenosine 5'-diphosphate [internal] + Phosphoric acid [internal]. TI3000208, encoded by OSTLU_48483 or OSTLU_49993.
- H2O [internal] + Adenosine 5'-triphosphate [internal] + Aeruginopeptin 917S-B [external] -> adenosine 5'-diphosphate [internal] + Phosphoric acid [internal] + Aeruginopeptin 917S-B [internal]. TO3001778, encoded by OSTLU_48483 or OSTLU_49993.
- H2O [internal] + Adenosine 5'-triphosphate [internal] + Aeruginopeptin 917S-B [internal] -> Aeruginopeptin 917S-B [external] + adenosine 5'-diphosphate [internal] + Phosphoric acid [internal]. TI3000215, encoded by OSTLU_48483 or OSTLU_49993.
- H2O [internal] + 17 Estradiol-17beta [internal] + Adenosine 5'-triphosphate [internal] -> 17 Estradiol-17beta [external] + adenosine 5'-diphosphate [internal] + Phosphoric acid [internal]. TY3000002, encoded by OSTLU_35503.
- H2O [internal] + Adenosine 5'-triphosphate [internal] + 17 Estradiol-17beta [external] -> 17 Estradiol-17beta [internal] + adenosine 5'-diphosphate [internal] + Phosphoric acid [internal]. TY3000001, encoded by OSTLU_35503.
- H2O [internal] + Estradiol-17beta [internal] + Adenosine 5'-triphosphate [internal] -> Estradiol-17beta [external] + adenosine 5'-diphosphate [internal] + Phosphoric acid [internal]. TI3000697, encoded by OSTLU_38326.
- H2O [internal] + Adenosine 5'-triphosphate [internal] + Estradiol-17beta [external] -> Estradiol-17beta [internal] + adenosine 5'-diphosphate [internal] + Phosphoric acid [internal]. TO3000572, encoded by OSTLU_38326.
- H2O [internal] + 3alpha,7alpha-dihydroxy-5beta-cholestane [internal] + Adenosine 5'-triphosphate [internal] -> adenosine 5'-diphosphate [internal] + 3alpha,7alpha-dihydroxy-5beta-cholestane [external] + Phosphoric acid [internal]. TI3001204, encoded by OSTLU_48483 or OSTLU_49993.
- H2O [internal] + Adenosine 5'-triphosphate [internal] + 3alpha,7alpha-dihydroxy-5beta-cholestane [external] -> 3alpha,7alpha-dihydroxy-5beta-cholestane [internal] + adenosine 5'-diphosphate [internal] + Phosphoric acid [internal]. TO3000536, encoded by OSTLU_48483 or OSTLU_49993.
- H2O [internal] + Adenosine 5'-triphosphate [internal] + westiellamide [external] -> westiellamide [internal] + adenosine 5'-diphosphate [internal] + Phosphoric acid [internal]. TO3001768, encoded by OSTLU_48483 or OSTLU_49993.
- H2O [internal] + Adenosine 5'-triphosphate [internal] + westiellamide [internal] -> adenosine 5'-diphosphate [internal] + Phosphoric acid [internal] + westiellamide [external]. TI3000204, encoded by OSTLU_48483 or OSTLU_49993.
- H2O [internal] + Adenosine 5'-triphosphate [internal] + 3alpha,7alpha,12alpha-Trihydroxycoprostane [internal] -> adenosine 5'-diphosphate [internal] + 3alpha,7alpha,12alpha-Trihydroxycoprostane [external] + Phosphoric acid [internal]. TI3001211, encoded by OSTLU_48483 or OSTLU_49993.
- H2O [internal] + Adenosine 5'-triphosphate [internal] + 3alpha,7alpha,12alpha-Trihydroxycoprostane [external] -> 3alpha,7alpha,12alpha-Trihydroxycoprostane [internal] + adenosine 5'-diphosphate [internal] + Phosphoric acid [internal]. TO3000543, encoded by OSTLU_48483 or OSTLU_49993.
- H2O [internal] + Adenosine 5'-triphosphate [internal] + Hoe 33342 [internal] -> Hoe 33342 [external] + adenosine 5'-diphosphate [internal] + Phosphoric acid [internal]. TI3000148, encoded by OSTLU_38326.
- H2O [internal] + Hoe 33342 [external] + Adenosine 5'-triphosphate [internal] -> Hoe 33342 [internal] + adenosine 5'-diphosphate [internal] + Phosphoric acid [internal]. TO3001157, encoded by OSTLU_38326.
- H2O [internal] + Adenosine 5'-triphosphate [internal] + Adriamycin [internal] -> Adriamycin [external] + adenosine 5'-diphosphate [internal] + Phosphoric acid [internal]. TI3000147, encoded by OSTLU_48483 or OSTLU_35503 or OSTLU_38326 or OSTLU_49993.
- H2O [internal] + Adenosine 5'-triphosphate [internal] + Adriamycin [external] -> adenosine 5'-diphosphate [internal] + Phosphoric acid [internal] + Adriamycin [internal]. TO3001156, encoded by OSTLU_48483 or OSTLU_35503 or OSTLU_38326 or OSTLU_49993.
- H2O [internal] + Adenosine 5'-triphosphate [internal] + mitoxantrone [internal] -> mitoxantrone [external] + adenosine 5'-diphosphate [internal] + Phosphoric acid [internal]. TI3000145, encoded by OSTLU_48483 or OSTLU_38326 or OSTLU_49993.
- H2O [internal] + mitoxantrone [external] + Adenosine 5'-triphosphate [internal] -> mitoxantrone [internal] + adenosine 5'-diphosphate [internal] + Phosphoric acid [internal]. TO3001158, encoded by OSTLU_38326.
- H2O [internal] + neovitamin a [internal] + Adenosine 5'-triphosphate [internal] -> adenosine 5'-diphosphate [internal] + neovitamin a [external] + Phosphoric acid [internal]. TI3001485, encoded by OSTLU_35308.
- neovitamin a [external] -> neovitamin a [internal]. TO0021201, encoded by OSTLU_49170.
- H2O [internal] + Daptomycin [internal] + Adenosine 5'-triphosphate [internal] -> Daptomycin [external] + adenosine 5'-diphosphate [internal] + Phosphoric acid [internal]. TI3000144, encoded by OSTLU_48483 or OSTLU_35503 or OSTLU_49993.
- H2O [internal] + Daptomycin [external] + Adenosine 5'-triphosphate [internal] -> Daptomycin [internal] + adenosine 5'-diphosphate [internal] + Phosphoric acid [internal]. TO3001547, encoded by OSTLU_48483 or OSTLU_35503 or OSTLU_49993.
- H2O [internal] + Mikamycin A [internal] + Adenosine 5'-triphosphate [internal] -> Mikamycin A [external] + adenosine 5'-diphosphate [internal] + Phosphoric acid [internal]. TI3000177, encoded by OSTLU_48483 or OSTLU_35503 or OSTLU_49993.
- H2O [internal] + Mikamycin A [external] + Adenosine 5'-triphosphate [internal] -> Mikamycin A [internal] + adenosine 5'-diphosphate [internal] + Phosphoric acid [internal]. TO3001570, encoded by OSTLU_48483 or OSTLU_35503 or OSTLU_49993.
- H2O [internal] + 11-cis-Retinol [internal] + Adenosine 5'-triphosphate [internal] -> 11-cis-Retinol [external] + adenosine 5'-diphosphate [internal] + Phosphoric acid [internal]. TI3001487, encoded by OSTLU_35308.
- 11-cis-Retinol [external] -> 11-cis-Retinol [internal]. TO0000667, encoded by OSTLU_49170.
- (3S)-11-cis-3-Hydroxyretinal [internal] + H2O [internal] + Adenosine 5'-triphosphate [internal] -> adenosine 5'-diphosphate [internal] + Phosphoric acid [internal] + (3S)-11-cis-3-Hydroxyretinal [external]. TI3001488, encoded by OSTLU_35308.
- (3S)-11-cis-3-Hydroxyretinal [external] -> (3S)-11-cis-3-Hydroxyretinal [internal]. TO0024298, encoded by OSTLU_49170.
- H2O [internal] + Adenosine 5'-triphosphate [internal] + retinol [internal] -> retinol [external] + adenosine 5'-diphosphate [internal] + Phosphoric acid [internal]. TI3001489, encoded by OSTLU_35308.
- retinol [external] -> retinol [internal]. TO0000365, encoded by OSTLU_49170.
- H2O [internal] + eicosapentaenoic acid [external] + Adenosine 5'-triphosphate [internal] -> adenosine 5'-diphosphate [internal] + Phosphoric acid [internal] + eicosapentaenoic acid [internal]. TO3001000, encoded by OSTLU_48483 or OSTLU_10028 or OSTLU_49993.
- H2O [internal] + Adenosine 5'-triphosphate [internal] + eicosapentaenoic acid [internal] -> eicosapentaenoic acid [external] + adenosine 5'-diphosphate [internal] + Phosphoric acid [internal]. TI3000641, encoded by OSTLU_48483 or OSTLU_49993.
- H2O [internal] + (9Z)-(13S)-12,13-Epoxyoctadeca-9,11-dienoic acid [external] + Adenosine 5'-triphosphate [internal] -> adenosine 5'-diphosphate [internal] + Phosphoric acid [internal] + (9Z)-(13S)-12,13-Epoxyoctadeca-9,11-dienoic acid [internal]. TO3001004, encoded by OSTLU_48483 or OSTLU_10028 or OSTLU_49993.
- H2O [internal] + Adenosine 5'-triphosphate [internal] + (9Z)-(13S)-12,13-Epoxyoctadeca-9,11-dienoic acid [internal] -> (9Z)-(13S)-12,13-Epoxyoctadeca-9,11-dienoic acid [external] + adenosine 5'-diphosphate [internal] + Phosphoric acid [internal]. TI3000645, encoded by OSTLU_48483 or OSTLU_49993.
- H2O [internal] + trans-9-Octadecenoic acid [external] + Adenosine 5'-triphosphate [internal] -> trans-9-Octadecenoic acid [internal] + adenosine 5'-diphosphate [internal] + Phosphoric acid [internal]. TO3001002, encoded by OSTLU_48483 or OSTLU_10028 or OSTLU_49993.
- H2O [internal] + trans-9-Octadecenoic acid [internal] + Adenosine 5'-triphosphate [internal] -> trans-9-Octadecenoic acid [external] + adenosine 5'-diphosphate [internal] + Phosphoric acid [internal]. TI3000643, encoded by OSTLU_48483 or OSTLU_49993.
- H2O [internal] + Adenosine 5'-triphosphate [internal] + 9,12,15-Octadecatrienoic acid [external] -> 9,12,15-Octadecatrienoic acid [internal] + adenosine 5'-diphosphate [internal] + Phosphoric acid [internal]. TO3001001, encoded by OSTLU_48483 or OSTLU_10028 or OSTLU_49993.